One subsystem of AGORA2 Helicobacter pylori HP250BFii, a genome-scale metabolic model of Helicobacter pylori HP250BFii, version 2.01: 10 reactions and 1 gene.
Reactions are grouped by the subsystem they have in other AGORA2 strains.

1. Cobinamide adenyltransferase, EC 2.5.1.17
   ATP + Cobinamide + H+ <=> Adenosyl cobinamide + triphosphate(5-)  (cytoplasm)

2. Adenosyl cobinamide kinase, EC 2.7.1.156
   Adenosyl cobinamide + ATP => Adenosyl cobinamide phosphate + ADP + H+  (cytoplasm)

3. Adenosyl cobinamide phosphate guanyltransferase, EC 2.7.1.156
   Adenosyl cobinamide phosphate + GTP + H+ => Adenosine-GDP-cobinamide + Diphosphate  (cytoplasm)

4. Adenosylcobalamin 5-phosphate synthase, EC 3.1.3.73
   Adenosine-GDP-cobinamide + N1-(alpha-D-ribosyl)-5,6-dimethylbenzimidazole => Adenosylcobalamin + GMP + H+  (cytoplasm)

5. Oxygen Independent coproporphyrinogen-III oxidase, EC 1.3.99.22
   2 S-Adenosyl-L-methionine + Coproporphyrinogen III => 2 CO2 + 2 5-Deoxyadenosine + 2 L-methionine + Protoporphyrinogen IX  (cytoplasm)
   Genes: HMPREF1444_RS05185

6. protoporphyrinogen oxidase (anaerobic), EC 1.3.3.4
   3 Fumarate + Protoporphyrinogen IX => Protoporphyrin + 3 Succinate  (cytoplasm)

7. alpha-ribazole 5-phosphate phosphatase, EC 3.1.3.-
   N1-(5-Phospho-alpha-D-ribosyl)-5,6-dimethylbenzimidazole + H2O => phosphate + N1-(alpha-D-ribosyl)-5,6-dimethylbenzimidazole  (cytoplasm)

8. uroporphyrinogen methyltransferase, EC 2.1.1.107
   2 S-Adenosyl-L-methionine + Uroporphyrinogen III => 2 S-Adenosyl-L-homocysteine + dihydrosirohydrochlorin + H+  (cytoplasm)

9. sirohydrochlorin dehydrogenase (NAD), EC 1.3.1.76, 2.1.1.107
   dihydrosirohydrochlorin + NAD+ => H+ + NADH + sirohydrochlorin  (cytoplasm)

10. sirohydrochlorin ferrochelatase, EC 2.1.1.107, 1.3.1.76, 4.99.1.4
   Fe2+ + sirohydrochlorin => 3 H+ + Siroheme  (cytoplasm)

Subsystem: Vitamin B12 metabolism